# beta-Alanine metabolism - kgo
KEGG pathway kgo00410
Organism: kgo
Derived from the reference map by orthology, which does not show that the pathway is active here.
Class: Metabolism > Metabolism of other amino acids

## Reactions
  Propenoyl-CoA <=> 3-Hydroxypropionyl-CoA. 3-Hydroxypropionyl-CoA <=> Propenoyl-CoA + H2O (R03045, EC 4.2.1.17). Catalysed by enoyl-CoA hydratase: CEW81_12565; 3-hydroxyacyl-CoA dehydrogenase / enoyl-CoA hydratase / 3-hydroxybutyryl-CoA epimerase: fadJ (CEW81_07315).
  L-Aspartate => beta-Alanine. L-Aspartate <=> beta-Alanine + CO2 (R00489, EC 4.1.1.11). Catalysed by aspartate 1-decarboxylase: panD (CEW81_20335).
